Cysteine and methionine metabolism - Planococcus sp. MB-3u-03
KEGG pathway plx00270
Organism: Planococcus sp. MB-3u-03 (Prokaryotes > Bacteria > Bacilli > Planococcus)
Derived from the reference map by orthology, which does not show that the pathway is active here.
Class: Metabolism > Amino acid metabolism

## Cysteine biosynthesis, methionine => cysteine (module M00609, complete in this genome)
1) L-Methionine => S-Adenosyl-L-methionine. Orthophosphate + Diphosphate + S-Adenosyl-L-methionine <=> ATP + L-Methionine + H2O (R00177, EC 2.5.1.6). Catalysed by S-adenosylmethionine synthetase: CW734_07625.
2) S-Adenosyl-L-methionine <=> S-Adenosyl-L-homocysteine (R10404, EC 2.1.1.-). Catalysed by putative AdoMet-dependent methyltransferase: CW734_14645.
3) S-Adenosyl-L-homocysteine => S-Ribosyl-L-homocysteine. S-Adenosyl-L-homocysteine + H2O <=> S-Ribosyl-L-homocysteine + Adenine (R00194, EC 3.2.2.9). Catalysed by adenosylhomocysteine nucleosidase: CW734_08765.
4) S-Ribosyl-L-homocysteine => L-Homocysteine. S-Ribosyl-L-homocysteine <=> (S)-4,5-Dihydroxypentane-2,3-dione + L-Homocysteine (R01291, EC 4.4.1.21). Catalysed by S-ribosylhomocysteine lyase: CW734_14640.
5) L-Homocysteine => L-Cystathionine. O-Acetyl-L-serine + L-Homocysteine <=> L-Cystathionine + Acetate (R10305, EC 2.5.1.134). Catalysed by cystathionine beta-synthase (O-acetyl-L-serine): CW734_14635.
6) L-Cystathionine <=> L-Cysteine. L-Cystathionine + H2O <=> L-Cysteine + Ammonia + 2-Oxobutanoate (R01001, EC 4.4.1.1). Catalysed by cystathionine gamma-lyase / homocysteine desulfhydrase: CW734_14630.

## Cysteine biosynthesis, serine => cysteine (module M00021, complete in this genome)
1) L-Serine <=> O-Acetyl-L-serine. L-Serine + Acetyl-CoA <=> O-Acetyl-L-serine + CoA (R00586, EC 2.3.1.30). Catalysed by serine O-acetyltransferase: cysE (CW734_01700).
2) O-Acetyl-L-serine + Hydrogen sulfide => L-Cysteine. O-Acetyl-L-serine + Hydrogen sulfide <=> L-Cysteine + Acetate (R00897, EC 2.5.1.47). Catalysed by cysteine synthase: cysK (CW734_05770), cysK (CW734_01540).

## Methionine salvage pathway (module M00034, partly present)
1) L-Methionine => S-Adenosyl-L-methionine. Reaction R00177 (CW734_07625), as in step 1 of module M00609.
2) S-Adenosyl-L-methionine => S-Adenosylmethioninamine. S-Adenosyl-L-methionine + H+ <=> S-Adenosylmethioninamine + CO2 (R00178, EC 4.1.1.50). Catalysed by S-adenosylmethionine decarboxylase: CW734_08085.
3) S-Adenosylmethioninamine => 5'-Methylthioadenosine. Reaction R01920. No gene is listed for this step.
4) 5'-Methylthioadenosine => 5-Methylthio-D-ribose. 5'-Methylthioadenosine + H2O <=> Adenine + 5-Methylthio-D-ribose (R01401, EC 3.2.2.9). Catalysed by adenosylhomocysteine nucleosidase: CW734_08765.
5) 5-Methylthio-D-ribose => S-Methyl-5-thio-D-ribose 1-phosphate. ATP + 5-Methylthio-D-ribose <=> ADP + S-Methyl-5-thio-D-ribose 1-phosphate (R04143, EC 2.7.1.100). Catalysed by 5-methylthioribose kinase: CW734_02325.
- Alternative to steps 4-5: 5'-Methylthioadenosine => S-Methyl-5-thio-D-ribose 1-phosphate. 5'-Methylthioadenosine + Orthophosphate <=> Adenine + S-Methyl-5-thio-D-ribose 1-phosphate (R01402, EC 2.4.2.28). Catalysed by purine-nucleoside/S-methyl-5'-thioadenosine phosphorylase / adenosine deaminase: CW734_17620.
6) S-Methyl-5-thio-D-ribose 1-phosphate <=> S-Methyl-5-thio-D-ribulose 1-phosphate (R04420, EC 5.3.1.23). Catalysed by methylthioribose-1-phosphate isomerase: mtnA (CW734_02330).
7) S-Methyl-5-thio-D-ribulose 1-phosphate => 2,3-Diketo-5-methylthiopentyl-1-phosphate. S-Methyl-5-thio-D-ribulose 1-phosphate <=> 2,3-Diketo-5-methylthiopentyl-1-phosphate + H2O (R07392, EC 4.2.1.109). Catalysed by methylthioribulose-1-phosphate dehydratase: mtnB (CW734_02310).
8) 2,3-Diketo-5-methylthiopentyl-1-phosphate <=> 2-Hydroxy-3-keto-5-methylthiopentenyl-1-phosphate (R07393, EC 5.3.2.5). Catalysed by 2,3-diketo-5-methylthiopentyl-1-phosphate enolase: CW734_02320.
9) 2-Hydroxy-3-keto-5-methylthiopentenyl-1-phosphate => 1,2-Dihydroxy-5-(methylthio)pent-1-en-3-one. 2-Hydroxy-3-keto-5-methylthiopentenyl-1-phosphate + H2O <=> 1,2-Dihydroxy-5-(methylthio)pent-1-en-3-one + Orthophosphate (R07394, EC 3.1.3.87). Catalysed by 2-hydroxy-3-keto-5-methylthiopentenyl-1-phosphate phosphatase: CW734_02315.
10) 1,2-Dihydroxy-5-(methylthio)pent-1-en-3-one => 4-Methylthio-2-oxobutanoic acid. 1,2-Dihydroxy-5-(methylthio)pent-1-en-3-one + Oxygen <=> 4-Methylthio-2-oxobutanoic acid + Formate (R07364, EC 1.13.11.54). Catalysed by 1,2-dihydroxy-3-keto-5-methylthiopentene dioxygenase: CW734_02305.
11) 4-Methylthio-2-oxobutanoic acid => L-Methionine. Reaction R07396 or R12507. No gene is listed for this step.

## Methionine biosynthesis, aspartate => homoserine => methionine (module M00017, partly present)
1) L-Aspartate => 4-Phospho-L-aspartate. ATP + L-Aspartate <=> ADP + 4-Phospho-L-aspartate (R00480, EC 2.7.2.4). Catalysed by aspartate kinase: CW734_08240, CW734_12595.
2) 4-Phospho-L-aspartate => L-Aspartate 4-semialdehyde. Reaction R02291. No gene is listed for this step.
3) L-Aspartate 4-semialdehyde <=> L-Homoserine. L-Homoserine + NAD+ <=> L-Aspartate 4-semialdehyde + NADH + H+ (R01773, EC 1.1.1.3). Catalysed by homoserine dehydrogenase: CW734_12590, CW734_05925. Alternatively: L-Homoserine + NADP+ <=> L-Aspartate 4-semialdehyde + NADPH + H+ (R01775, EC 1.1.1.3). Catalysed by homoserine dehydrogenase: CW734_12590, CW734_05925.
4) L-Homoserine <=> O-Succinyl-L-homoserine. Succinyl-CoA + L-Homoserine <=> CoA + O-Succinyl-L-homoserine (R01777, EC 2.3.1.46). Catalysed by homoserine O-acetyltransferase/O-succinyltransferase: CW734_14870.
5) O-Succinyl-L-homoserine => L-Cystathionine. O-Succinyl-L-homoserine + L-Cysteine <=> L-Cystathionine + Succinate (R03260, EC 2.5.1.48). Catalysed by cystathionine gamma-synthase: CW734_12390, CW734_05915.
6) From the product of step 3: L-Homoserine => O-Phospho-L-homoserine. Reaction R01771. No gene is listed for this step.
7) O-Phospho-L-homoserine => L-Cystathionine. Reaction R13363. No gene is listed for this step.
8) L-Cystathionine => L-Homocysteine. L-Cystathionine + H2O <=> L-Homocysteine + Ammonia + Pyruvate (R01286, EC 4.4.1.13). Catalysed by cysteine-S-conjugate beta-lyase: CW734_12840; cysteine-S-conjugate beta-lyase: CW734_13230, CW734_07360.
9) L-Homocysteine => L-Methionine. 5-Methyltetrahydrofolate + L-Homocysteine <=> Tetrahydrofolate + L-Methionine (R00946, EC 2.1.1.13). Catalysed by methionine synthase / methylenetetrahydrofolate reductase (NADH): CW734_04120.

## Further reactions
- S-Adenosyl-L-methionine => S-Adenosyl-L-homocysteine. S-Adenosyl-L-methionine + DNA cytosine <=> S-Adenosyl-L-homocysteine + 5-Methylcytosine in DNA (R04858, EC 2.1.1.37). Catalysed by DNA (cytosine-5)-methyltransferase 1: CW734_00355.
- Methanethiol => L-Methionine. O-Acetyl-L-homoserine + Methanethiol <=> L-Methionine + Acetate (R00651, EC 2.5.1.49). Catalysed by O-acetylhomoserine (thiol)-lyase: CW734_14875.
- 1,2-Dihydroxy-5-(methylthio)pent-1-en-3-one => 3-(Methylthio)propanoate. 1,2-Dihydroxy-5-(methylthio)pent-1-en-3-one + Oxygen <=> 3-(Methylthio)propanoate + Formate + CO (R07363, EC 1.13.11.53). Catalysed by 1,2-dihydroxy-3-keto-5-methylthiopentene dioxygenase: CW734_02305.
- L-Homocysteine => L-Methionine. S-Methyl-L-methionine + L-Homocysteine <=> 2 L-Methionine (R11063, EC 2.1.1.10). Catalysed by homocysteine S-methyltransferase: CW734_17775.
- L-Homoserine => O-Acetyl-L-homoserine. Acetyl-CoA + L-Homoserine <=> CoA + O-Acetyl-L-homoserine (R01776, EC 2.3.1.31). Catalysed by homoserine O-acetyltransferase/O-succinyltransferase: CW734_14870.
- O-Acetyl-L-homoserine => L-Homocysteine. O-Acetyl-L-homoserine + Hydrogen sulfide <=> L-Homocysteine + Acetate (R01287, EC 2.5.1.49). Catalysed by O-acetylhomoserine (thiol)-lyase: CW734_14875.
- O-Acetyl-L-homoserine => L-Homocysteine. O-Acetyl-L-homoserine + Thiosulfate + Thioredoxin + H+ <=> L-Homocysteine + Sulfite + Thioredoxin disulfide + Acetate (R02026). Catalysed by cystathionine gamma-synthase: CW734_12390, CW734_05915; O-acetylhomoserine (thiol)-lyase: CW734_14875.
- O-Acetyl-L-homoserine => L-Cystathionine. O-Acetyl-L-homoserine + L-Cysteine <=> L-Cystathionine + Acetate (R03217, EC 2.5.1.48). Catalysed by cystathionine gamma-synthase: CW734_12390, CW734_05915.
- O-Succinyl-L-homoserine => 2-Oxobutanoate. O-Succinyl-L-homoserine + H2O <=> 2-Oxobutanoate + Succinate + Ammonia (R00999, EC 2.5.1.48). Catalysed by cystathionine gamma-synthase: CW734_12390, CW734_05915.
- 2-Oxobutanoate <=> (S)-2-Aminobutanoate. (S)-2-Aminobutanoate + 2-Oxoglutarate <=> 2-Oxobutanoate + L-Glutamate (R10991, EC 2.6.1.42). Catalysed by branched-chain amino acid aminotransferase: CW734_17610, CW734_01800.
- O-Succinyl-L-homoserine => L-Homocysteine. O-Succinyl-L-homoserine + Hydrogen sulfide <=> L-Homocysteine + Succinate (R01288, EC 2.5.1.48). Catalysed by cystathionine gamma-synthase: CW734_12390, CW734_05915.
- L-Cysteine <=> Pyruvate. L-Cysteine + H2O <=> Hydrogen sulfide + Pyruvate + Ammonia (R00782, EC 4.4.1.1, 4.4.1.13). Catalysed by cysteine-S-conjugate beta-lyase: CW734_12840; cysteine-S-conjugate beta-lyase: CW734_13230, CW734_07360; cystathionine gamma-lyase / homocysteine desulfhydrase: CW734_14630.
- 3-Sulfino-L-alanine => 3-Sulfinylpyruvate. 3-Sulfino-L-alanine + 2-Oxoglutarate <=> 3-Sulfinylpyruvate + L-Glutamate (R02619, EC 2.6.1.1). Catalysed by aspartate aminotransferase: CW734_10570.
- Mercaptopyruvate => Pyruvate. Mercaptopyruvate + Thioredoxin <=> Hydrogen sulfide + Pyruvate + Thioredoxin disulfide (R03105, EC 2.8.1.2). Catalysed by thiosulfate/3-mercaptopyruvate sulfurtransferase: CW734_05160, CW734_10485.
- L-Cysteine <=> Mercaptopyruvate. L-Cysteine + 2-Oxoglutarate <=> Mercaptopyruvate + Glutamate (R00896, EC 2.6.1.1). Catalysed by aspartate aminotransferase: CW734_10570.
- L-Cysteate <=> 3-Sulfopyruvate. L-Cysteate + 2-Oxoglutarate <=> 3-Sulfopyruvate + L-Glutamate (R02433, EC 2.6.1.1). Catalysed by aspartate aminotransferase: CW734_10570.
- L-Cystine => Thiocysteine. L-Cystine + H2O <=> Pyruvate + Ammonia + Thiocysteine (R02408, EC 4.4.1.1, 4.4.1.13). Catalysed by cysteine-S-conjugate beta-lyase: CW734_12840; cysteine-S-conjugate beta-lyase: CW734_13230, CW734_07360; cystathionine gamma-lyase / homocysteine desulfhydrase: CW734_14630.
- L-Serine => Dehydroalanine. L-Serine <=> Dehydroalanine + H2O (R00590, EC 4.3.1.17). Catalysed by L-serine dehydratase: sdaAA (CW734_11400), sdaAB (CW734_11405).
- 3-Phosphonooxypyruvate <=> 3-Phospho-D-glycerate. 3-Phospho-D-glycerate + NAD+ <=> 3-Phosphonooxypyruvate + NADH + H+ (R01513, EC 1.1.1.95). Catalysed by D-3-phosphoglycerate dehydrogenase / 2-oxoglutarate reductase: CW734_15235.
- O-Phospho-L-serine => L-Cysteine. O-Phospho-L-serine + Hydrogen sulfide <=> L-Cysteine + Orthophosphate (R07274, EC 2.5.1.47). Catalysed by cysteine synthase: cysK.
- L-Methionine S-oxide => L-Methionine. L-Methionine + Thioredoxin disulfide + H2O <=> L-Methionine S-oxide + Thioredoxin (R02025, EC 1.8.4.14). Catalysed by L-methionine (R)-S-oxide reductase: CW734_07865.
- (2R)-3-Sulfolactate <=> 3-Sulfopyruvate. (2R)-3-Sulfolactate + NAD+ <=> 3-Sulfopyruvate + NADH + H+ (R07136, EC 1.1.1.37). Catalysed by malate dehydrogenase: mdh (CW734_08030).

## Modules complete in this genome
- Cysteine biosynthesis, serine => cysteine (M00021)
- Cysteine biosynthesis, methionine => cysteine (M00609)
